LF82 (PaulineGHG/aucomana): pyruvate fermentation to ethanol I
Organism: an organism or community that the file does not name
3 reactions and 18 genes.

1. alcohol dehydrogenase, propanol-preferring
   ethanol + NAD+ ⇌ acetaldehyde + NADH + H+  (cytosol)
   Genes: (LF82_0737) or (LF82_3344) or (LF82_0036) or (LF82_0035) or (LF82_344) or (LF82_0585 and LF82_344) or (LF82_612) or (LF82_3262) or (LF82_2520) or (LF82_0585) or (LF82_078) or (LF82_2586)

2. acetaldehyde:NAD+ oxidoreductase (CoA-acetylating)
   acetaldehyde + CoA + NAD+ ⇌ acetyl-CoA + NADH + H+  (cytosol)
   Genes: (LF82_0035) or (LF82_343 and LF82_0584)

3. Formate acetyltransferase 2
   acetyl-CoA + formate ⇌ pyruvate + CoA  (cytosol)
   Genes: (LF82_1622) or (LF82_3111) or (LF82_2234) or (LF82_2650) or (LF82_1624)

Genes: LF82_0035, LF82_343, LF82_0584, LF82_0737, LF82_3344, LF82_0036, LF82_344, LF82_0585, LF82_612, LF82_3262, LF82_2520, LF82_078, LF82_2586, LF82_1622, LF82_3111, LF82_2234, LF82_2650, LF82_1624